fatty acid beta-oxidation II (peroxisome) in an organism or community that the file does not name
Subsystem of 1496.5996.PATRIC.KEGGprot.bhi (csbl/cdifficile_diet_interactions), a genome-scale metabolic model of an organism or community that the file does not name. It holds 3 reactions and 6 genes.
The model file names no subsystems; reactions are grouped by the subsystem or pathway that their identifiers have in BiGG, VMH, KEGG or MetaCyc, so a group may be only a fragment of its pathway.
Identifiers like acac:EYQ97_00785 are KEGG genes, often of other species, which seem to stand in for this genome's matching genes.

- O2 + Hexanoyl-CoA => H2O2 + (2E)-Hexenoyl-CoA in the cytosol. Acyl-Coa Oxidase (EC 1.3.3.6), encoded by acac:EYQ97_00785 or nth:Nther_1881 or ctc:CTC_01387 or psyt:DSAG12_01122 or fnu:FN1424 or cdf:CD630_10540.
- Myristoyl-CoA + O2 => (2E)-Tetradecenoyl-CoA + H2O2 in the cytosol. Acyl-Coa Oxidase (EC 1.3.3.6), encoded by psyt:DSAG12_01122.
- O2 + Palmitoyl-CoA => (2E)-Hexadecenoyl-CoA + H2O2 in the cytosol. Acyl-Coa Oxidase (EC 1.3.3.6), encoded by psyt:DSAG12_01122.

Genes: acac:EYQ97_00785, nth:Nther_1881, ctc:CTC_01387, psyt:DSAG12_01122, fnu:FN1424, cdf:CD630_10540